GCF_000024405.1 (allons42/eBiota): Glycerophospholipid metabolism
Organism: an organism or community that the file does not name
125 reactions and 12 genes.
The model file names no subsystems; reactions are grouped by the subsystem or pathway that their identifiers have in BiGG, VMH, KEGG or MetaCyc, so a group may be only a fragment of its pathway.

1. 2-acyl-glycerophospho-ethanolamine acyltransferase (n-C18:0), EC 2.3.1.40
   2-Acyl-sn-glycero-3-phosphoethanolamine (n-C18:0) + ATP + Octadecanoate (n-C18:0) -> AMP + Phosphatidylethanolamine (dioctadecanoyl, n-C18:0) + Diphosphate  (cytosol)
   Genes: WP_012863162.1

2. 2-acyl-glycerophospho-ethanolamine acyltransferase (n-C18:1)
   2-Acyl-sn-glycero-3-phosphoethanolamine (n-C18:1) + ATP + Octadecenoate (n-C18:1) -> AMP + Phosphatidylethanolamine (dioctadec-11-enoyl, n-C18:1) + Diphosphate  (cytosol)
   Genes: WP_012863162.1

3. 2-acyl-glycerophospho-glycerol acyltransferase (n-C18:0)
   2-Acyl-sn-glycero-3-phosphoglycerol (n-C18:0) + ATP + Octadecanoate (n-C18:0) -> AMP + Phosphatidylglycerol (dioctadecanoyl, n-C18:0) + Diphosphate  (cytosol)
   Genes: WP_012863162.1

4. 2-acyl-glycerophospho-glycerol acyltransferase (n-C18:1)
   2-Acyl-sn-glycero-3-phosphoglycerol (n-C18:1) + ATP + Octadecenoate (n-C18:1) -> AMP + Phosphatidylglycerol (dioctadec-11-enoyl, n-C18:1) + Diphosphate  (cytosol)
   Genes: WP_012863162.1

5. Acyl-(acyl carrier protein):phosphate acyltransferase (C12:0)
   Dodecanoyl-ACP (n-C12:0ACP) + H+ + Phosphate -> Acyl carrier protein + Dodecanoly-phosphate (n-C12:0)  (cytosol)
   Genes: WP_012861909.1

6. Acyl-phosphate:glycerol-3-phosphate acyltransferase (C12:0)
   Dodecanoly-phosphate (n-C12:0) + Glycerol 3-phosphate -> 1-dodecanoyl-sn-glycerol 3-phosphate + H+ + Phosphate  (cytosol)
   Genes: WP_012861448.1

7. 1-tetradecanoyl-sn-glycerol 3-phosphate O-acyltransferase (n-C12:0), EC 2.3.1.51
   1-dodecanoyl-sn-glycerol 3-phosphate + Dodecanoyl-ACP (n-C12:0ACP) -> Acyl carrier protein + 1,2-didodecanoyl-sn-glycerol 3-phosphate  (cytosol)

8. CDP-diacylglycerol synthetase (n-C12:0), EC 2.7.7.41
   CTP + H+ + 1,2-didodecanoyl-sn-glycerol 3-phosphate -> CDP-1,2-didodecanoylglycerol + Diphosphate  (cytosol)
   Genes: WP_012862054.1

9. Phosphatidylglycerol synthase (n-C12:0), EC 2.7.8.5
   CDP-1,2-didodecanoylglycerol + Glycerol 3-phosphate -> CMP + H+ + Phosphatidylglycerophosphate (didodecanoyl, n-C12:0)  (cytosol)
   Genes: WP_012861429.1

10. Phosphatidate phosphatase (n-C12:0)
   H2O + 1,2-didodecanoyl-sn-glycerol 3-phosphate -> 1,2-Diacyl-sn-glycerol (didodecanoyl, n-C12:0) + Phosphate  (cytosol)

11. Diacylglycerol kinase (n-C12:0)
   1,2-Diacyl-sn-glycerol (didodecanoyl, n-C12:0) + ATP -> ADP + H+ + 1,2-didodecanoyl-sn-glycerol 3-phosphate  (cytosol)
   Genes: WP_115388780.1

12. Acyl-(acyl carrier protein):phosphate acyltransferase (C14:0)
   H+ + Myristoyl-ACP (n-C14:0ACP) + Phosphate -> Acyl carrier protein + Tetradecanoyl-phosphate (n-C14:0)  (cytosol)
   Genes: WP_012861909.1

13. Acyl-phosphate:glycerol-3-phosphate acyltransferase (C14:0)
   Glycerol 3-phosphate + Tetradecanoyl-phosphate (n-C14:0) -> 1-tetradecanoyl-sn-glycerol 3-phosphate + H+ + Phosphate  (cytosol)
   Genes: WP_012861448.1

14. 1-tetradecanoyl-sn-glycerol 3-phosphate O-acyltransferase (n-C14:0), EC 2.3.1.51
   1-tetradecanoyl-sn-glycerol 3-phosphate + Myristoyl-ACP (n-C14:0ACP) -> Acyl carrier protein + 1,2-ditetradecanoyl-sn-glycerol 3-phosphate  (cytosol)

15. CDP-diacylglycerol synthetase (n-C14:0), EC 2.7.7.41
   CTP + H+ + 1,2-ditetradecanoyl-sn-glycerol 3-phosphate -> CDP-1,2-ditetradecanoylglycerol + Diphosphate  (cytosol)
   Genes: WP_012862054.1

16. Phosphatidylglycerol synthase (n-C14:0)
   CDP-1,2-ditetradecanoylglycerol + Glycerol 3-phosphate -> CMP + H+ + Phosphatidylglycerophosphate (ditetradecanoyl, n-C14:0)  (cytosol)
   Genes: WP_012861429.1

17. Phosphatidate phosphatase (n-C14:0)
   H2O + 1,2-ditetradecanoyl-sn-glycerol 3-phosphate -> 1,2-Diacyl-sn-glycerol (ditetradecanoyl, n-C14:0) + Phosphate  (cytosol)

18. Diacylglycerol kinase (n-C14:0)
   1,2-Diacyl-sn-glycerol (ditetradecanoyl, n-C14:0) + ATP -> ADP + H+ + 1,2-ditetradecanoyl-sn-glycerol 3-phosphate  (cytosol)
   Genes: WP_115388780.1

19. Acyl-(acyl carrier protein):phosphate acyltransferase (C14:1)
   H+ + Phosphate + Cis-tetradec-7-enoyl-[acyl-carrier protein] (n-C14:1) -> Acyl carrier protein + Tetradecanoyl-phosphate (n-C14:1)  (cytosol)
   Genes: WP_012861909.1

20. Acyl-phosphate:glycerol-3-phosphate acyltransferase (C14:1)
   Glycerol 3-phosphate + Tetradecanoyl-phosphate (n-C14:1) -> 1-tetradec-7-enoyl-sn-glycerol 3-phosphate + H+ + Phosphate  (cytosol)
   Genes: WP_012861448.1

21. 1-tetradec-7-enoyl-sn-glycerol 3-phosphate O-acyltransferase (n-C14:1), EC 2.3.1.51
   1-tetradec-7-enoyl-sn-glycerol 3-phosphate + Cis-tetradec-7-enoyl-[acyl-carrier protein] (n-C14:1) -> Acyl carrier protein + 1,2-ditetradec-7-enoyl-sn-glycerol 3-phosphate  (cytosol)

22. CDP-diacylglycerol synthetase (n-C14:1), EC 2.7.7.41
   CTP + H+ + 1,2-ditetradec-7-enoyl-sn-glycerol 3-phosphate -> CDP-1,2-ditetradec-7-enoylglycerol + Diphosphate  (cytosol)

23. Phosphatidylglycerol synthase (n-C14:1)
   CDP-1,2-ditetradec-7-enoylglycerol + Glycerol 3-phosphate -> CMP + H+ + Phosphatidylglycerophosphate (ditetradec-7-enoyl, n-C14:1)  (cytosol)
   Genes: WP_012861429.1

24. Acyl-(acyl carrier protein):phosphate acyltransferase (C16:0)
   H+ + Palmitoyl-ACP (n-C16:0ACP) + Phosphate -> Acyl carrier protein + Hexadecanoyl-phosphate (n-C16:0)  (cytosol)
   Genes: WP_012861909.1

25. Acyl-phosphate:glycerol-3-phosphate acyltransferase (C16:0)
   Glycerol 3-phosphate + Hexadecanoyl-phosphate (n-C16:0) -> 1-hexadecanoyl-sn-glycerol 3-phosphate + H+ + Phosphate  (cytosol)
   Genes: WP_012861448.1

26. 1-hexadecanoyl-sn-glycerol 3-phosphate O-acyltransferase (n-C16:0), EC 2.3.1.51
   1-hexadecanoyl-sn-glycerol 3-phosphate + Palmitoyl-ACP (n-C16:0ACP) -> Acyl carrier protein + 1,2-dihexadecanoyl-sn-glycerol 3-phosphate  (cytosol)
   Genes: WP_012862396.1

27. CDP-diacylglycerol synthetase (n-C16:0), EC 2.7.7.41
   CTP + H+ + 1,2-dihexadecanoyl-sn-glycerol 3-phosphate -> CDP-1,2-dihexadecanoylglycerol + Diphosphate  (cytosol)
   Genes: WP_012862054.1

28. Phosphatidylglycerol synthase (n-C16:0), EC 2.7.8.5
   CDP-1,2-dihexadecanoylglycerol + Glycerol 3-phosphate -> CMP + H+ + Phosphatidylglycerophosphate (dihexadecanoyl, n-C16:0)  (cytosol)
   Genes: WP_012861429.1

29. Phosphatidate phosphatase (n-C16:0), EC 3.1.3.4
   H2O + 1,2-dihexadecanoyl-sn-glycerol 3-phosphate -> 1,2-Diacyl-sn-glycerol (dihexadecanoyl, n-C16:0) + Phosphate  (cytosol)

30. Diacylglycerol kinase (n-C16:0), EC 2.7.1.107
   1,2-Diacyl-sn-glycerol (dihexadecanoyl, n-C16:0) + ATP -> ADP + H+ + 1,2-dihexadecanoyl-sn-glycerol 3-phosphate  (cytosol)
   Genes: WP_115388780.1

31. Acyl-(acyl carrier protein):phosphate acyltransferase (C16:1)
   H+ + Cis-hexadec-9-enoyl-[acyl-carrier protein] (n-C16:1) + Phosphate -> Acyl carrier protein + Hexadecanoyl-phosphate (n-C16:1)  (cytosol)
   Genes: WP_012861909.1

32. Acyl-phosphate:glycerol-3-phosphate acyltransferase (C16:1)
   Glycerol 3-phosphate + Hexadecanoyl-phosphate (n-C16:1) -> 1-hexadec-9-enoyl-sn-glycerol 3-phosphate + H+ + Phosphate  (cytosol)
   Genes: WP_012861448.1

33. 1-hexadec-7-enoyl-sn-glycerol 3-phosphate O-acyltransferase (n-C16:1), EC 2.3.1.51
   1-hexadec-9-enoyl-sn-glycerol 3-phosphate + Cis-hexadec-9-enoyl-[acyl-carrier protein] (n-C16:1) -> Acyl carrier protein + 1,2-dihexadec-9-enoyl-sn-glycerol 3-phosphate  (cytosol)

34. CDP-diacylglycerol synthetase (n-C16:1), EC 2.7.7.41
   CTP + H+ + 1,2-dihexadec-9-enoyl-sn-glycerol 3-phosphate -> CDP-1,2-dihexadec-9-enoylglycerol + Diphosphate  (cytosol)
   Genes: WP_012862054.1

35. Phosphatidylglycerol synthase (n-C16:1), EC 2.7.8.5
   CDP-1,2-dihexadec-9-enoylglycerol + Glycerol 3-phosphate -> CMP + H+ + Phosphatidylglycerophosphate (dihexadec-9-enoyl, n-C16:1)  (cytosol)
   Genes: WP_012861429.1

36. Phosphatidylserine syntase (n-C16:1), EC 2.7.8.8
   CDP-1,2-dihexadec-9-enoylglycerol + L-Serine -> CMP + H+ + Phosphatidylserine (dihexadec-9-enoyl, n-C16:1)  (cytosol)

37. Phosphatidylserine decarboxylase (n-C16:1), EC 4.1.1.65
   H+ + Phosphatidylserine (dihexadec-9-enoyl, n-C16:1) -> CO2 + Phosphatidylethanolamine (dihexadec-9enoyl, n-C16:1)  (cytosol)

38. Acyl-(acyl carrier protein):phosphate acyltransferase (C18:0)
   H+ + Octadecanoyl-ACP (n-C18:0ACP) + Phosphate -> Acyl carrier protein + Octadecanoyl-phosphate (n-C18:0)  (cytosol)
   Genes: WP_012861909.1

39. Acyl-phosphate:glycerol-3-phosphate acyltransferase (C18:0)
   Glycerol 3-phosphate + Octadecanoyl-phosphate (n-C18:0) -> 1-octadecanoyl-sn-glycerol 3-phosphate + H+ + Phosphate  (cytosol)
   Genes: WP_012861448.1

40. 1-octadecanoyl-sn-glycerol 3-phosphate O-acyltransferase (n-C18:0), EC 2.3.1.51
   1-octadecanoyl-sn-glycerol 3-phosphate + Octadecanoyl-ACP (n-C18:0ACP) -> Acyl carrier protein + 1,2-dioctadecanoyl-sn-glycerol 3-phosphate  (cytosol)

41. CDP-diacylglycerol synthetase (n-C18:0), EC 2.7.7.41
   CTP + H+ + 1,2-dioctadecanoyl-sn-glycerol 3-phosphate -> CDP-1,2-dioctadecanoylglycerol + Diphosphate  (cytosol)
   Genes: WP_012862054.1

42. Phosphatidylglycerol synthase (n-C18:0), EC 2.7.8.5
   CDP-1,2-dioctadecanoylglycerol + Glycerol 3-phosphate -> CMP + H+ + Phosphatidylglycerophosphate (dioctadecanoyl, n-C18:0)  (cytosol)
   Genes: WP_012861429.1

43. Phosphatidate phosphatase (n-C18:0)
   H2O + 1,2-dioctadecanoyl-sn-glycerol 3-phosphate -> 1,2-Diacyl-sn-glycerol (dioctadecanoyl, n-C18:0) + Phosphate  (cytosol)

44. Diacylglycerol kinase (n-C18:0)
   1,2-Diacyl-sn-glycerol (dioctadecanoyl, n-C18:0) + ATP -> ADP + H+ + 1,2-dioctadecanoyl-sn-glycerol 3-phosphate  (cytosol)
   Genes: WP_115388780.1

45. Acyl-(acyl carrier protein):phosphate acyltransferase (C18:1)
   H+ + Cis-octadec-11-enoyl-[acyl-carrier protein] (n-C18:1) + Phosphate -> Acyl carrier protein + Octadecanoyl-phosphate (n-C18:1)  (cytosol)
   Genes: WP_012861909.1

46. Acyl-phosphate:glycerol-3-phosphate acyltransferase (C18:1)
   Glycerol 3-phosphate + Octadecanoyl-phosphate (n-C18:1) -> 1-octadec-11-enoyl-sn-glycerol 3-phosphate + H+ + Phosphate  (cytosol)
   Genes: WP_012861448.1

47. 1-octadec-7-enoyl-sn-glycerol 3-phosphate O-acyltransferase (n-C18:1), EC 2.3.1.51
   1-octadec-11-enoyl-sn-glycerol 3-phosphate + Cis-octadec-11-enoyl-[acyl-carrier protein] (n-C18:1) -> Acyl carrier protein + 1,2-dioctadec-11-enoyl-sn-glycerol 3-phosphate  (cytosol)

48. CDP-diacylglycerol synthetase (n-C18:1), EC 2.7.7.41
   CTP + H+ + 1,2-dioctadec-11-enoyl-sn-glycerol 3-phosphate -> CDP-1,2-dioctadec-11-enoylglycerol + Diphosphate  (cytosol)
   Genes: WP_012862054.1

49. Phosphatidylglycerol synthase (n-C18:1), EC 2.7.8.5
   CDP-1,2-dioctadec-11-enoylglycerol + Glycerol 3-phosphate -> CMP + H+ + Phosphatidylglycerophosphate (dioctadec-11-enoyl, n-C18:1)  (cytosol)
   Genes: WP_012861429.1

50. Phosphatidate phosphatase (n-C18:1)
   H2O + 1,2-dioctadec-11-enoyl-sn-glycerol 3-phosphate -> 1,2-Diacyl-sn-glycerol (dioctadec-11-enoyl, n-C18:1) + Phosphate  (cytosol)

51. Diacylglycerol kinase (n-C18:1)
   1,2-Diacyl-sn-glycerol (dioctadec-11-enoyl, n-C18:1) + ATP -> ADP + H+ + 1,2-dioctadec-11-enoyl-sn-glycerol 3-phosphate  (cytosol)
   Genes: WP_115388780.1

52. Diacylglycerol kinase (n-C16:1)
   1,2-Diacyl-sn-glycerol (dihexadec-9-enoyl, n-C16:1) + ATP -> ADP + H+ + 1,2-dihexadec-9-enoyl-sn-glycerol 3-phosphate  (cytosol)
   Genes: WP_115388780.1

53. Glycerophosphodiester phosphodiesterase (Glycerophosphocholine), EC 3.1.4.46
   Sn-Glycero-3-phosphocholine + H2O -> Choline + Glycerol 3-phosphate + H+  (cytosol)
   Genes: WP_012861006.1 or WP_012863290.1 or WP_041310000.1

54. Glycerol-3-phosphate acyltransferase (C12:0), EC 2.3.1.15
   Dodecanoyl-ACP (n-C12:0ACP) + Glycerol 3-phosphate -> 1-dodecanoyl-sn-glycerol 3-phosphate + Acyl carrier protein  (cytosol)
   Genes: WP_012861909.1

55. Glycerol-3-phosphate acyltransferase (C14:0), EC 2.3.1.15
   Glycerol 3-phosphate + Myristoyl-ACP (n-C14:0ACP) -> 1-tetradecanoyl-sn-glycerol 3-phosphate + Acyl carrier protein  (cytosol)
   Genes: WP_012861909.1

56. Glycerol-3-phosphate acyltransferase (C14:1), EC 2.3.1.15
   Glycerol 3-phosphate + Cis-tetradec-7-enoyl-[acyl-carrier protein] (n-C14:1) -> 1-tetradec-7-enoyl-sn-glycerol 3-phosphate + Acyl carrier protein  (cytosol)
   Genes: WP_012861909.1

57. Glycerol-3-phosphate acyltransferase (C16:0), EC 2.3.1.15
   Glycerol 3-phosphate + Palmitoyl-ACP (n-C16:0ACP) -> 1-hexadecanoyl-sn-glycerol 3-phosphate + Acyl carrier protein  (cytosol)
   Genes: WP_012861909.1

58. Glycerol-3-phosphate acyltransferase (C16:1), EC 2.3.1.15
   Glycerol 3-phosphate + Cis-hexadec-9-enoyl-[acyl-carrier protein] (n-C16:1) -> 1-hexadec-9-enoyl-sn-glycerol 3-phosphate + Acyl carrier protein  (cytosol)
   Genes: WP_012861909.1

59. Glycerol-3-phosphate acyltransferase (C18:0), EC 2.3.1.15
   Glycerol 3-phosphate + Octadecanoyl-ACP (n-C18:0ACP) -> 1-octadecanoyl-sn-glycerol 3-phosphate + Acyl carrier protein  (cytosol)
   Genes: WP_012861909.1

60. Glycerol-3-phosphate acyltransferase (C18:1), EC 2.3.1.15
   Glycerol 3-phosphate + Cis-octadec-11-enoyl-[acyl-carrier protein] (n-C18:1) -> 1-octadec-11-enoyl-sn-glycerol 3-phosphate + Acyl carrier protein  (cytosol)
   Genes: WP_012861909.1

61. Glycerol-3-phosphate dehydrogenase (NAD), EC 1.1.1.94
   Glycerol 3-phosphate + NAD+ <-> Dihydroxyacetone phosphate + H+ + NADH  (cytosol)
   Genes: WP_012861082.1 or WP_012861449.1

62. Glycerophosphodiester phosphodiesterase (Glycerophosphocholine), EC 3.1.4.46
   Sn-Glycero-3-phosphocholine + H2O -> Choline + Glycerol 3-phosphate + H+  (periplasm)
   Genes: WP_012861006.1

63. Glycerophosphodiester phosphodiesterase (Glycerophosphoethanolamine), EC 3.1.4.46
   Sn-Glycero-3-phosphoethanolamine + H2O -> Ethanolamine + Glycerol 3-phosphate + H+  (cytosol)
   Genes: WP_012861006.1 or WP_041310000.1

64. Glycerophosphodiester phosphodiesterase (Glycerophosphoethanolamine), EC 3.1.4.46
   Sn-Glycero-3-phosphoethanolamine + H2O -> Ethanolamine + Glycerol 3-phosphate + H+  (periplasm)
   Genes: WP_012861006.1

65. Glycerophosphodiester phosphodiesterase (Glycerophosphoserine), EC 3.1.4.46
   Glycerophosphoserine + H2O -> Glycerol 3-phosphate + H+ + L-Serine  (cytosol)
   Genes: WP_012861006.1 or WP_041310000.1

66. Glycerophosphodiester phosphodiesterase (Glycerophosphoserine), EC 3.1.4.46
   Glycerophosphoserine + H2O -> Glycerol 3-phosphate + H+ + L-Serine  (periplasm)
   Genes: WP_012861006.1

67. Glycerophosphodiester phosphodiesterase (Glycerophosphoinositol), EC 3.1.4.44
   Sn-Glycero-3-phospho-1-inositol + H2O -> Glycerol 3-phosphate + H+ + Myo-Inositol  (cytosol)
   Genes: WP_012861006.1 or WP_041310000.1

68. Glycerophosphodiester phosphodiesterase (Glycerophosphoinositol), EC 3.1.4.44
   Sn-Glycero-3-phospho-1-inositol + H2O -> Glycerol 3-phosphate + H+ + Myo-Inositol  (periplasm)
   Genes: WP_012861006.1

69. Lysophospholipase L2 (2-acylglycerophosphotidate, n-C12:0), EC 3.1.1.5
   2-dodecanoyl-sn-glycerol 3-phosphate + H2O -> Dodecanoate (n-C12:0) + Glycerol 3-phosphate + 2 H+  (cytosol)

70. 2-acyl-glycerophospho-ethanolamine acyltransferase (n-C12:0)
   2-Acyl-sn-glycero-3-phosphoethanolamine (n-C12:0) + ATP + Dodecanoate (n-C12:0) -> AMP + Phosphatidylethanolamine (didodecanoyl, n-C12:0) + Diphosphate  (cytosol)
   Genes: WP_012863162.1

71. 2-acyl-glycerophospho-glycerol acyltransferase (n-C12:0)
   2-Acyl-sn-glycero-3-phosphoglycerol (n-C12:0) + ATP + Dodecanoate (n-C12:0) -> AMP + Phosphatidylglycerol (didodecanoyl, n-C12:0) + Diphosphate  (cytosol)
   Genes: WP_012863162.1

72. Lysophospholipase L2 (2-acylglycerophosphotidate, n-C14:0), EC 3.1.1.5
   2-tetradecanoyl-sn-glycerol 3-phosphate + H2O -> Glycerol 3-phosphate + 2 H+ + Tetradecanoate (n-C14:0)  (cytosol)

73. 2-acyl-glycerophospho-ethanolamine acyltransferase (n-C14:0)
   2-Acyl-sn-glycero-3-phosphoethanolamine (n-C14:0) + ATP + Tetradecanoate (n-C14:0) -> AMP + Phosphatidylethanolamine (ditetradecanoyl, n-C14:0) + Diphosphate  (cytosol)
   Genes: WP_012863162.1

74. 2-acyl-glycerophospho-glycerol acyltransferase (n-C14:0)
   2-Acyl-sn-glycero-3-phosphoglycerol (n-C14:0) + ATP + Tetradecanoate (n-C14:0) -> AMP + Phosphatidylglycerol (ditetradecanoyl, n-C14:0) + Diphosphate  (cytosol)
   Genes: WP_012863162.1

75. Lysophospholipase L2 (2-acylglycerophosphotidate, n-C14:1), EC 3.1.1.5
   2-tetradec-7-enoyl-sn-glycerol 3-phosphate + H2O -> Glycerol 3-phosphate + 2 H+ + Tetradecenoate (n-C14:1)  (cytosol)

76. 2-acyl-glycerophospho-ethanolamine acyltransferase (n-C14:1)
   2-Acyl-sn-glycero-3-phosphoethanolamine (n-C14:1) + ATP + Tetradecenoate (n-C14:1) -> AMP + Phosphatidylethanolamine (ditetradec-7-enoyl, n-C14:1) + Diphosphate  (cytosol)
   Genes: WP_012863162.1

77. 2-acyl-glycerophospho-glycerol acyltransferase (n-C14:1)
   2-Acyl-sn-glycero-3-phosphoglycerol (n-C14:1) + ATP + Tetradecenoate (n-C14:1) -> AMP + Phosphatidylglycerol (ditetradec-7-enoyl, n-C14:1) + Diphosphate  (cytosol)
   Genes: WP_012863162.1

78. Lysophospholipase L2 (2-acylglycerophosphotidate, n-C16:0), EC 3.1.1.5
   2-hexadecanoyl-sn-glycerol 3-phosphate + H2O -> Glycerol 3-phosphate + 2 H+ + Hexadecanoate (n-C16:0)  (cytosol)

79. 2-acyl-glycerophospho-ethanolamine acyltransferase (n-C16:0), EC 2.3.1.40
   2-Acyl-sn-glycero-3-phosphoethanolamine (n-C16:0) + ATP + Hexadecanoate (n-C16:0) -> AMP + Phosphatidylethanolamine (dihexadecanoyl, n-C16:0) + Diphosphate  (cytosol)
   Genes: WP_012863162.1

80. 2-acyl-glycerophospho-glycerol acyltransferase (n-C16:0)
   2-Acyl-sn-glycero-3-phosphoglycerol (n-C16:0) + ATP + Hexadecanoate (n-C16:0) -> AMP + Phosphatidylglycerol (dihexadecanoyl, n-C16:0) + Diphosphate  (cytosol)
   Genes: WP_012863162.1

81. Lysophospholipase L2 (2-acylglycerophosphotidate, n-C16:1)
   2-hexadec-9-enoyl-sn-glycerol 3-phosphate + H2O -> Glycerol 3-phosphate + 2 H+ + Hexadecenoate (n-C16:1)  (cytosol)

82. 2-acyl-glycerophospho-ethanolamine acyltransferase (n-C16:1)
   2-Acyl-sn-glycero-3-phosphoethanolamine (n-C16:1) + ATP + Hexadecenoate (n-C16:1) -> AMP + Phosphatidylethanolamine (dihexadec-9enoyl, n-C16:1) + Diphosphate  (cytosol)
   Genes: WP_012863162.1

83. 2-acyl-glycerophospho-glycerol acyltransferase (n-C16:1)
   2-Acyl-sn-glycero-3-phosphoglycerol (n-C16:1) + ATP + Hexadecenoate (n-C16:1) -> AMP + Phosphatidylglycerol (dihexadec-9-enoyl, n-C16:1) + Diphosphate  (cytosol)
   Genes: WP_012863162.1

84. Lysophospholipase L2 (2-acylglycerophosphoglycerol, n-C12:0)
   2-Acyl-sn-glycero-3-phosphoglycerol (n-C12:0) + H2O -> Dodecanoate (n-C12:0) + Glycerophosphoglycerol + H+  (cytosol)

85. Glycerophosphodiester phosphodiesterase (Glycerophosphoglycerol), EC 3.1.4.46
   Glycerophosphoglycerol + H2O -> Glycerol + Glycerol 3-phosphate + H+  (cytosol)
   Genes: WP_012861006.1 or WP_041310000.1

86. Lysophospholipase L2 (2-acylglycerophosphoglycerol, n-C14:0)
   2-Acyl-sn-glycero-3-phosphoglycerol (n-C14:0) + H2O -> Glycerophosphoglycerol + H+ + Tetradecanoate (n-C14:0)  (cytosol)

87. Lysophospholipase L2 (2-acylglycerophosphoglycerol, n-C14:1)
   2-Acyl-sn-glycero-3-phosphoglycerol (n-C14:1) + H2O -> Glycerophosphoglycerol + H+ + Tetradecenoate (n-C14:1)  (cytosol)

88. Lysophospholipase L2 (2-acylglycerophosphoglycerol, n-C16:1)
   2-Acyl-sn-glycero-3-phosphoglycerol (n-C16:1) + H2O -> Glycerophosphoglycerol + H+ + Hexadecenoate (n-C16:1)  (cytosol)

89. Phosphatidylglycerol phosphate phosphatase (periplasm, n-C14:0), EC 3.1.3.27
   H2O + Phosphatidylglycerophosphate (didodecanoyl, n-C12:0) -> Phosphatidylglycerol (didodecanoyl, n-C12:0) + Phosphate  (periplasm)

90. Phospholipase A1 (phosphatidylglycerol, n-C12:0) (periplasm)
   H2O + Phosphatidylglycerol (didodecanoyl, n-C12:0) -> 2-Acyl-sn-glycero-3-phosphoglycerol (n-C12:0) + Dodecanoate (n-C12:0) + H+  (periplasm)

91. Phosphatidylglycerol phosphate phosphatase (periplasm, n-C14:0)
   H2O + Phosphatidylglycerophosphate (ditetradecanoyl, n-C14:0) -> Phosphatidylglycerol (ditetradecanoyl, n-C14:0) + Phosphate  (periplasm)

92. Phospholipase A1 (phosphatidylglycerol, n-C14:0) (periplasm)
   H2O + Phosphatidylglycerol (ditetradecanoyl, n-C14:0) -> 2-Acyl-sn-glycero-3-phosphoglycerol (n-C14:0) + H+ + Tetradecanoate (n-C14:0)  (periplasm)

93. Phosphatidylglycerol phosphate phosphatase (periplasm, n-C14:1)
   H2O + Phosphatidylglycerophosphate (ditetradec-7-enoyl, n-C14:1) -> Phosphatidylglycerol (ditetradec-7-enoyl, n-C14:1) + Phosphate  (periplasm)

94. Phospholipase A1 (phosphatidylglycerol, n-C14:1) (periplasm)
   H2O + Phosphatidylglycerol (ditetradec-7-enoyl, n-C14:1) -> 2-Acyl-sn-glycero-3-phosphoglycerol (n-C14:1) + H+ + Tetradecenoate (n-C14:1)  (periplasm)

95. Phosphatidylglycerol phosphate phosphatase (periplasm, n-C16:0), EC 3.1.3.27
   H2O + Phosphatidylglycerophosphate (dihexadecanoyl, n-C16:0) -> Phosphatidylglycerol (dihexadecanoyl, n-C16:0) + Phosphate  (periplasm)

96. Phospholipase A1 (phosphatidylglycerol, n-C16:0) (periplasm)
   H2O + Phosphatidylglycerol (dihexadecanoyl, n-C16:0) -> 2-Acyl-sn-glycero-3-phosphoglycerol (n-C16:0) + H+ + Hexadecanoate (n-C16:0)  (periplasm)

97. Phospholipase A2 (phosphatidylglycerol, n-C16:0) (periplasm)
   H2O + Phosphatidylglycerol (dihexadecanoyl, n-C16:0) -> 1-Acyl-sn-glycero-3-phosphoglycerol (n-C16:0) + H+ + Hexadecanoate (n-C16:0)  (periplasm)

98. Lysophospholipase L1 (2-acylglycerophosphoglycerol, n-C16:0) (periplasm)
   1-Acyl-sn-glycero-3-phosphoglycerol (n-C16:0) + H2O -> Glycerophosphoglycerol + H+ + Hexadecanoate (n-C16:0)  (periplasm)

99. Glycerophosphodiester phosphodiesterase (Glycerophosphoglycerol), EC 3.1.4.46
   Glycerophosphoglycerol + H2O -> Glycerol + Glycerol 3-phosphate + H+  (periplasm)
   Genes: WP_012861006.1

100. Phosphatidylglycerol phosphate phosphatase (periplasm, n-C16:1), EC 3.1.3.27
   H2O + Phosphatidylglycerophosphate (dihexadec-9-enoyl, n-C16:1) -> Phosphatidylglycerol (dihexadec-9-enoyl, n-C16:1) + Phosphate  (periplasm)

101. Phospholipase A1 (phosphatidylglycerol, n-C16:1) (periplasm)
   H2O + Phosphatidylglycerol (dihexadec-9-enoyl, n-C16:1) -> 2-Acyl-sn-glycero-3-phosphoglycerol (n-C16:1) + H+ + Hexadecenoate (n-C16:1)  (periplasm)

102. Phosphatidylglycerol phosphate phosphatase (periplasm, n-C18:0), EC 3.1.3.27
   H2O + Phosphatidylglycerophosphate (dioctadecanoyl, n-C18:0) -> Phosphatidylglycerol (dioctadecanoyl, n-C18:0) + Phosphate  (periplasm)

103. Phospholipase A1 (phosphatidylglycerol, n-C18:0) (periplasm)
   H2O + Phosphatidylglycerol (dioctadecanoyl, n-C18:0) -> 2-Acyl-sn-glycero-3-phosphoglycerol (n-C18:0) + H+ + Octadecanoate (n-C18:0)  (periplasm)

104. Phospholipase A2 (phosphatidylglycerol, n-C18:0) (periplasm)
   H2O + Phosphatidylglycerol (dioctadecanoyl, n-C18:0) -> 1-Acyl-sn-glycero-3-phosphoglycerol (n-C18:0) + H+ + Octadecanoate (n-C18:0)  (periplasm)

105. Lysophospholipase L1 (2-acylglycerophosphoglycerol, n-C18:0) (periplasm)
   1-Acyl-sn-glycero-3-phosphoglycerol (n-C18:0) + H2O -> Glycerophosphoglycerol + H+ + Octadecanoate (n-C18:0)  (periplasm)

106. Phosphatidylglycerol phosphate phosphatase (periplasm, n-C18:1), EC 3.1.3.27
   H2O + Phosphatidylglycerophosphate (dioctadec-11-enoyl, n-C18:1) -> Phosphatidylglycerol (dioctadec-11-enoyl, n-C18:1) + Phosphate  (periplasm)

107. Phospholipase A1 (phosphatidylglycerol, n-C18:1) (periplasm)
   H2O + Phosphatidylglycerol (dioctadec-11-enoyl, n-C18:1) -> 2-Acyl-sn-glycero-3-phosphoglycerol (n-C18:1) + H+ + Octadecenoate (n-C18:1)  (periplasm)

108. Phospholipase A2 (phosphatidylglycerol, n-C18:1) (periplasm)
   H2O + Phosphatidylglycerol (dioctadec-11-enoyl, n-C18:1) -> 1-Acyl-sn-glycero-3-phosphoglycerol (n-C18:1) + H+ + Octadecenoate (n-C18:1)  (periplasm)

109. Lysophospholipase L1 (2-acylglycerophosphoglycerol, n-C18:1) (periplasm)
   1-Acyl-sn-glycero-3-phosphoglycerol (n-C18:1) + H2O -> Glycerophosphoglycerol + H+ + Octadecenoate (n-C18:1)  (periplasm)

110. Phospholipase A1 (phosphatidate, n-C12:0) (periplasm), EC 3.1.1.32
   H2O + 1,2-didodecanoyl-sn-glycerol 3-phosphate -> 2-dodecanoyl-sn-glycerol 3-phosphate + Dodecanoate (n-C12:0)  (periplasm)

111. Phospholipase A1 (phosphatidate, n-C14:0) (periplasm), EC 3.1.1.32
   H2O + 1,2-ditetradecanoyl-sn-glycerol 3-phosphate -> 2-tetradecanoyl-sn-glycerol 3-phosphate + Tetradecanoate (n-C14:0)  (periplasm)

112. Phospholipase A1 (phosphatidate, n-C14:1) (periplasm), EC 3.1.1.32
   H2O + 1,2-ditetradec-7-enoyl-sn-glycerol 3-phosphate -> 2-tetradec-7-enoyl-sn-glycerol 3-phosphate + Tetradecenoate (n-C14:1)  (periplasm)

113. Phospholipase A1 (phosphatidate, n-C16:0) (periplasm), EC 3.1.1.32
   H2O + 1,2-dihexadecanoyl-sn-glycerol 3-phosphate -> 2-hexadecanoyl-sn-glycerol 3-phosphate + Hexadecanoate (n-C16:0)  (periplasm)

114. Phospholipase A1 (phosphatidate, n-C16:1) (periplasm)
   H2O + 1,2-dihexadec-9-enoyl-sn-glycerol 3-phosphate -> 2-hexadec-9-enoyl-sn-glycerol 3-phosphate + Hexadecenoate (n-C16:1)  (periplasm)

115. Phospholipase A1 (phosphatidylethanolamine, n-C12:0) (periplasm)
   H2O + Phosphatidylethanolamine (didodecanoyl, n-C12:0) -> 2-Acyl-sn-glycero-3-phosphoethanolamine (n-C12:0) + Dodecanoate (n-C12:0) + H+  (periplasm)

116. Phospholipase A1 (phosphatidylethanolamine, n-C14:0) (periplasm)
   H2O + Phosphatidylethanolamine (ditetradecanoyl, n-C14:0) -> 2-Acyl-sn-glycero-3-phosphoethanolamine (n-C14:0) + H+ + Tetradecanoate (n-C14:0)  (periplasm)

117. Phospholipase A1 (phosphatidylethanolamine, n-C14:1) (periplasm)
   H2O + Phosphatidylethanolamine (ditetradec-7-enoyl, n-C14:1) -> 2-Acyl-sn-glycero-3-phosphoethanolamine (n-C14:1) + H+ + Tetradecenoate (n-C14:1)  (periplasm)

118. Phospholipase A1 (phosphatidylethanolamine, n-C16:0) (periplasm), EC 3.1.1.32
   H2O + Phosphatidylethanolamine (dihexadecanoyl, n-C16:0) -> 2-Acyl-sn-glycero-3-phosphoethanolamine (n-C16:0) + H+ + Hexadecanoate (n-C16:0)  (periplasm)

119. Phospholipase A1 (phosphatidylethanolamine, n-C16:1) (periplasm)
   H2O + Phosphatidylethanolamine (dihexadec-9enoyl, n-C16:1) -> 2-Acyl-sn-glycero-3-phosphoethanolamine (n-C16:1) + H+ + Hexadecenoate (n-C16:1)  (periplasm)

120. Phospholipase A1 (phosphatidylethanolamine, n-C18:0) (periplasm), EC 3.1.1.32
   H2O + Phosphatidylethanolamine (dioctadecanoyl, n-C18:0) -> 2-Acyl-sn-glycero-3-phosphoethanolamine (n-C18:0) + H+ + Octadecanoate (n-C18:0)  (periplasm)

121. Phospholipase A1 (phosphatidylethanolamine, n-C18:1) (periplasm)
   H2O + Phosphatidylethanolamine (dioctadec-11-enoyl, n-C18:1) -> 2-Acyl-sn-glycero-3-phosphoethanolamine (n-C18:1) + H+ + Octadecenoate (n-C18:1)  (periplasm)

122. Phospholipase A2 (phosphatidate, n-C18:0) (periplasm), EC 3.1.1.4
   H2O + 1,2-dioctadecanoyl-sn-glycerol 3-phosphate -> 1-octadecanoyl-sn-glycerol 3-phosphate + H+ + Octadecanoate (n-C18:0)  (periplasm)

123. Lysophospholipase L1 (2-acylglycerophosphotidate, n-C18:0) (periplasm), EC 3.1.1.5
   1-octadecanoyl-sn-glycerol 3-phosphate + H2O -> Glycerol 3-phosphate + H+ + Octadecanoate (n-C18:0)  (periplasm)

124. Phospholipase A2 (phosphatidate, n-C18:1) (periplasm)
   H2O + 1,2-dioctadec-11-enoyl-sn-glycerol 3-phosphate -> 1-octadec-11-enoyl-sn-glycerol 3-phosphate + H+ + Octadecenoate (n-C18:1)  (periplasm)

125. Lysophospholipase L1 (2-acylglycerophosphotidate, n-C18:1) (periplasm)
   1-octadec-11-enoyl-sn-glycerol 3-phosphate + H2O -> Glycerol 3-phosphate + H+ + Octadecenoate (n-C18:1)  (periplasm)